762983.3 (emmamglass/ProbioticsAndWomensHealth): Drug metabolism - cytochrome P450
Organism: Succinatimonas hippei YIT 12066
3 reactions and 1 gene.
The model file names no subsystems; reactions are grouped by the subsystem or pathway that their identifiers have in BiGG, VMH, KEGG or MetaCyc, so a group may be only a fragment of its pathway.
Identifiers like jar:G7057_08870 are KEGG genes, often of other species, which seem to stand in for this genome's matching genes.

reaction | equation | compartment | EC | gene rule | PMID
rxn11834_c: 2-phenyl-1,3-propanediol monocarbamate:NAD+ oxidoreductase | 2-Phenyl-1,3-propanediol monocarbamate + NAD ⇌ 3-Carbamoyl-2-phenylpropionaldehyde + NADH + H+ | cytosol | 1.1.1.1 | jar:G7057_08870 | -
rxn11838_c: 4-hydroxy-5-phenyltetrahydro-1,3-oxazin-2-one:NAD+ oxidoreductase | 4-Hydroxy-5-phenyltetrahydro-1,3-oxazin-2-one + NAD → 5-Phenyl-1,3-oxazinane-2,4-dione + NADH + H+ | cytosol | 1.1.1.1 | jar:G7057_08870 | -
rxn11809_c: alcophosphamide:NAD+ oxidoreductase | Aldophosphamide + NADH + H+ ⇌ Alcophosphamide + NAD | cytosol | 1.1.1.1 | jar:G7057_08870 | -